Cardiolipin Biosynthesis CL(16:0/16:0/18:1(9Z)/18:0) (SMP0092467, PW093488)

Organism: Rattus norvegicus
Category: Metabolic

Reactions and transport:
1. NADH + Dihydroxyacetone phosphate + Hydrogen Ion => NAD + Glycerol 3-phosphate; catalysed by Glycerol-3-phosphate dehydrogenase [NAD(+)], cytoplasmic (Gpd1l)
2. Palmityl-CoA + Glycerol 3-phosphate => Coenzyme A + LPA(16:0/0:0); catalysed by Glycerol-3-phosphate acyltransferase 2, mitochondrial (Gpat2)
3. Palmityl-CoA + LPA(16:0/0:0) => Coenzyme A + PA(16:0/16:0); catalysed by 1-acylglycerol-3-phosphate O-acyltransferase 1
4. Transport: PA(16:0/16:0) [Mitochondrial Outer Membrane] => PA(16:0/16:0) [Mitochondrial Inner Membrane]
5. Cytidine triphosphate + PA(16:0/16:0) => Pyrophosphate + CDP-DG(16:0/16:0); catalysed by Phosphatidate cytidylyltransferase (Cds2); EC 2.7.7.41
6. Glycerol 3-phosphate + CDP-DG(16:0/16:0) => Cytidine monophosphate + PGP(16:0/16:0); catalysed by CDP-diacylglycerol--glycerol-3-phosphate 3-phosphatidyltransferase (Pgs1); EC 2.7.8.5
7. Water + PGP(16:0/16:0) => PG(16:0/16:0) + Phosphate; catalysed by Phosphatidylglycerophosphatase and protein-tyrosine phosphatase 1 (Ptpmt1)
8. CDP-DG(18:1(9Z)/18:0) + PG(16:0/16:0) => Cytidine monophosphate + CL(16:0/16:0/18:1(9Z)/18:0); catalysed by Cardiolipin synthase (CMP-forming) (Crls1)

Linked pathways:
Glycolysis via Dihydroxyacetone phosphate

Proteins:
Phosphatidate cytidylyltransferase (Cds2, G3V8W2); Phosphatidylglycerophosphatase and protein-tyrosine phosphatase 1 (Ptpmt1, G3V7B6); CDP-diacylglycerol--glycerol-3-phosphate 3-phosphatidyltransferase (Pgs1, D4A5W8); Cardiolipin synthase (CMP-forming) (Crls1, Q5U2V5); Glycerol-3-phosphate dehydrogenase [NAD(+)] (Gpd1l, D3ZAP9); Glycerol-3-phosphate acyltransferase 2, mitochondrial (Gpat2, D3ZI76); 1-acylglycerol-3-phosphate O-acyltransferase 1

Metabolites:
CDP-DG(16:0/16:0); CDP-DG(18:1(9Z)/18:0); CL(16:0/16:0/18:1(9Z)/18:0); Coenzyme A; Cytidine monophosphate; Cytidine triphosphate; Dihydroxyacetone phosphate; Glycerol 3-phosphate; Hydrogen Ion; LPA(16:0/0:0); NAD; NADH; PA(16:0/16:0); PG(16:0/16:0); PGP(16:0/16:0); Palmityl-CoA; Phosphate; Pyrophosphate; Water

Description:
Cardiolipin (CL) is an important component of the inner mitochondrial membrane where it constitutes about 20% of the total lipid composition. It is essential for the optimal function of numerous enzymes that are involved in mitochondrial energy metabolism (Wikipedia). Cardiolipin biosynthesis occurs mainly in the mitochondria, but there also exists an alternative synthesis route for CDP-diacylglycerol that takes place in the endoplasmic reticulum. This second route may supplement this pathway. All membrane-localized enzymes are coloured dark green in the image. First, dihydroxyacetone phosphate (or glycerone phosphate) from glycolysis is used by the cytosolic enzyme glycerol-3-phosphate dehydrogenase [NAD(+)] to synthesize sn-glycerol 3-phosphate. Second, the mitochondrial outer membrane enzyme glycerol-3-phosphate acyltransferase esterifies an acyl-group to the sn-1 position of sn-glycerol 3-phosphate to form 1-acyl-sn-glycerol 3-phosphate (lysophosphatidic acid or LPA). Third, the enzyme 1-acyl-sn-glycerol-3-phosphate acyltransferase converts LPA into phosphatidic acid (PA or 1,2-diacyl-sn-glycerol 3-phosphate) by esterifying an acyl-group to the sn-2 position of the glycerol backbone. PA is then transferred to the inner mitochondrial membrane to continue cardiolipin synthesis. Fourth, magnesium-dependent phosphatidate cytidylyltransferase catalyzes the conversion of PA into CDP-diacylglycerol. Fifth, CDP-diacylglycerol--glycerol-3-phosphate 3-phosphatidyltransferase synthesizes phosphatidylglycerophosphate (PGP). Sixth, phosphatidylglycerophosphatase and protein-tyrosine phosphatase dephosphorylates PGP to form phosphatidylglycerol (PG). Last, cardiolipin synthase catalyzes the synthesis of cardiolipin by transferring a phosphatidyl group from a second CDP-diacylglycerol to PG. It requires a divalent metal cation cofactor.